Lactobacillus aviarius strain UMNLAv9 (Tjmoutinho/Lactobacillus): Purine metabolism
Organism: Ligilactobacillus aviarius
43 reactions and 36 genes.
The model file names no subsystems; reactions are grouped by the subsystem or pathway that their identifiers have in BiGG, VMH, KEGG or MetaCyc, so a group may be only a fragment of its pathway.

reaction | equation | compartment | EC | gene rule | PMID
rxn00062_c: ATP phosphohydrolase (protein-secreting) | H2O + ATP -> ADP + Phosphate + H+ | cytosol | 3.6.1.15, 3.6.1.3, 3.6.1.5 | 1606__SBML_DOT3SBML_DOT__peg_._661 | -
rxn00242_c: guanosine-3',5'-bis(diphosphate) 3'-diphosphohydrolase | H2O + Guanosine 3',5'-bis(diphosphate) -> PPi + GDP | cytosol | 3.1.7.2 | 1606__SBML_DOT3SBML_DOT__peg_._782 | -
rxn00097_c: ATP:AMP phosphotransferase | ATP + AMP + H+ <-> 2 ADP | cytosol | 2.7.4.3 | 1606__SBML_DOT3SBML_DOT__peg_._1186 or 1606__SBML_DOT3SBML_DOT__peg_._71 | -
rxn01444_c: ATP:deoxyguanosine 5'-phosphotransferase | ATP + Deoxyguanosine <-> ADP + H+ + dGMP | cytosol | 2.7.1.113 | ((1606__SBML_DOT3SBML_DOT__peg_._1322 or 1606__SBML_DOT3SBML_DOT__peg_._360) and (1606__SBML_DOT3SBML_DOT__peg_._1322 or 1606__SBML_DOT3SBML_DOT__peg_._360)) or (1606__SBML_DOT3SBML_DOT__peg_._1322 or 1606__SBML_DOT3SBML_DOT__peg_._360) | -
rxn01509_c: ATP:(d)GMP phosphotransferase | ATP + H+ + dGMP <-> ADP + dGDP | cytosol | 2.7.4.12, 2.7.4.8 | 1606__SBML_DOT3SBML_DOT__peg_._1376 or 1606__SBML_DOT3SBML_DOT__peg_._1376 | -
rxn00927_c: Adenosine ribohydrolase | H2O + Adenosine <-> D-Ribose + Adenine | cytosol | 3.2.2.1, 3.2.2.7, 3.2.2.8 | 1606__SBML_DOT3SBML_DOT__peg_._267 or 1606__SBML_DOT3SBML_DOT__peg_._772 | -
rxn01545_c: Xanthosine ribohydrolase | H2O + Xanthosine <-> D-Ribose + XAN | cytosol | 3.2.2.1, 3.2.2.8 | 1606__SBML_DOT3SBML_DOT__peg_._267 or 1606__SBML_DOT3SBML_DOT__peg_._772 | -
rxn01299_c: Inosine ribohydrolase | H2O + Inosine <-> D-Ribose + HYXN | cytosol | 3.2.2.1, 3.2.2.2, 3.2.2.8 | 1606__SBML_DOT3SBML_DOT__peg_._267 or 1606__SBML_DOT3SBML_DOT__peg_._772 | -
rxn01226_c: Guanosine ribohydrolase | H2O + Guanosine <-> D-Ribose + Guanine | cytosol | 3.2.2.1, 3.2.2.8 | 1606__SBML_DOT3SBML_DOT__peg_._267 or 1606__SBML_DOT3SBML_DOT__peg_._772 | -
rxn00915_c: GMP:diphosphate 5-phospho-alpha-D-ribosyltransferase | PRPP + Guanine -> PPi + H+ + GMP | cytosol | 2.4.2.22, 2.4.2.7, 2.4.2.8 | 1606__SBML_DOT3SBML_DOT__peg_._218 | -
rxn00837_c: inosine-5'-phosphate:NADP+ oxidoreductase (aminating) | NADPH + 2 H+ + GMP -> NADP + NH3 + IMP | cytosol | 1.6.6.8, 1.7.1.7 | 1606__SBML_DOT3SBML_DOT__peg_._55 | -
rxn00838_c: IMP:L-aspartate ligase (GDP-forming) | GTP + L-Aspartate + IMP -> Phosphate + GDP + 2 H+ + Adenylosuccinate | cytosol | 6.3.4.4 | 1606__SBML_DOT3SBML_DOT__peg_._504 | -
rxn00800_c: N6-(1,2-dicarboxyethyl)AMP AMP-lyase (fumarate-forming) | Adenylosuccinate <-> AMP + Fumarate | cytosol | 4.3.2.2 | 1606__SBML_DOT3SBML_DOT__peg_._505 or 1606__SBML_DOT3SBML_DOT__peg_._505 | -
rxn03136_c: 1-(5'-Phosphoribosyl)-5-amino-4-(N-succinocarboxamide)-imidazole AMP-lyase | SAICAR <-> H+ + Fumarate + AICAR | cytosol | 4.3.2.2 | 1606__SBML_DOT3SBML_DOT__peg_._505 or 1606__SBML_DOT3SBML_DOT__peg_._505 | -
rxn03137_c: 10-Formyltetrahydrofolate:5'-phosphoribosyl-5-amino-4-imidazolecarboxamide formyltransferase | 10-Formyltetrahydrofolate + AICAR <-> Tetrahydrofolate + FAICAR | cytosol | 2.1.2.3 | 1606__SBML_DOT3SBML_DOT__peg_._739 and 1606__SBML_DOT3SBML_DOT__peg_._739 | -
rxn03004_c: 10-Formyltetrahydrofolate:5'-phosphoribosylglycinamide formyltransferase | 10-Formyltetrahydrofolate + GAR <-> H+ + Tetrahydrofolate + N-Formyl-GAR | cytosol | 2.1.2.2 | 1606__SBML_DOT3SBML_DOT__peg_._738 or 1606__SBML_DOT3SBML_DOT__peg_._738 | -
rxn03084_c: 5'-Phosphoribosylformylglycinamide:L-glutamine amido-ligase (ADP-forming) | H2O + ATP + L-Glutamine + N-Formyl-GAR -> ADP + Phosphate + L-Glutamate + H+ + 5'-Phosphoribosylformylglycinamidine | cytosol | 6.3.5.3 | 1606__SBML_DOT3SBML_DOT__peg_._733 and 1606__SBML_DOT3SBML_DOT__peg_._734 and 1606__SBML_DOT3SBML_DOT__peg_._735 | -
rxn02937_c: 2-(Formamido)-N1-(5-phosphoribosyl)acetamidine cyclo-ligase (ADP-forming) | ATP + 5'-Phosphoribosylformylglycinamidine <-> ADP + Phosphate + H+ + AIR | cytosol | 6.3.3.1 | 1606__SBML_DOT3SBML_DOT__peg_._737 or 1606__SBML_DOT3SBML_DOT__peg_._737 | -
rxn00832_c: IMP 1,2-hydrolase (decyclizing) | H2O + IMP <-> FAICAR | cytosol | 2.1.2.3, 3.5.4.10 | 1606__SBML_DOT3SBML_DOT__peg_._739 and 1606__SBML_DOT3SBML_DOT__peg_._739 | -
rxn00834_c: IMP:NAD+ oxidoreductase | H2O + NAD + IMP <-> NADH + H+ + XMP | cytosol | 1.1.1.205 | 1606__SBML_DOT3SBML_DOT__peg_._431 | -
rxn00916_c: Xanthosine-5'-phosphate:ammonia ligase (AMP-forming) | ATP + NH3 + XMP -> PPi + AMP + 3 H+ + GMP | cytosol | 6.3.4.1, 6.3.5.2 | - | -
rxn00239_c: ATP:GMP phosphotransferase | ATP + H+ + GMP <-> ADP + GDP | cytosol | 2.7.4.8 | 1606__SBML_DOT3SBML_DOT__peg_._1376 or 1606__SBML_DOT3SBML_DOT__peg_._1376 | -
rxn00836_c: IMP:diphosphate phospho-D-ribosyltransferase | PRPP + HYXN -> PPi + H+ + IMP | cytosol | 2.4.2.8 | 1606__SBML_DOT3SBML_DOT__peg_._218 | -
rxn01544_c: XMP:pyrophosphate phosphoribosyltransferase | PRPP + XAN -> PPi + H+ + XMP | cytosol | 2.4.2.22, 2.4.2.8 | 1606__SBML_DOT3SBML_DOT__peg_._218 or 1606__SBML_DOT3SBML_DOT__peg_._57 | -
rxn00926_c: Adenine aminohydrolase | H2O + H+ + Adenine -> NH3 + HYXN | cytosol | 3.5.4.2 | 1606__SBML_DOT3SBML_DOT__peg_._616 | -
rxn00139_c: AMP:diphosphate phospho-D-ribosyltransferase | PRPP + Adenine -> PPi + AMP + H+ | cytosol | 2.4.2.7, 2.4.2.8 | 1606__SBML_DOT3SBML_DOT__peg_._1356 | -
rxn00790_c: 5-phosphoribosylamine:diphosphate phospho-alpha-D-ribosyltransferase (glutamate-amidating) | H2O + L-Glutamine + PRPP -> PPi + L-Glutamate + H+ + 5-Phosphoribosylamine | cytosol | 2.4.2.14 | 1606__SBML_DOT3SBML_DOT__peg_._736 | -
rxn02895_c: 5-Phospho-D-ribosylamine:glycine ligase (ADP-forming) | ATP + Glycine + 5-Phosphoribosylamine -> ADP + Phosphate + H+ + GAR | cytosol | 6.3.4.13 | 1606__SBML_DOT3SBML_DOT__peg_._740 | -
rxn03147_c: 1-(5-Phosphoribosyl)-5-amino-4-carboxyimidazole:L-aspartate ligase (ADP-forming) | ATP + L-Aspartate + 5'-Phosphoribosyl-4-carboxy-5-aminoimidazole -> ADP + Phosphate + H+ + SAICAR | cytosol | 6.3.2.6 | 1606__SBML_DOT3SBML_DOT__peg_._732 or 1606__SBML_DOT3SBML_DOT__peg_._737 | -
rxn00775_c: ADPribose ribophosphohydrolase | H2O + ADPribose -> AMP + 2 H+ + ribose-5-phosphate | cytosol | 3.6.1.-, 3.6.1.13, 3.6.1.21 | 1606__SBML_DOT3SBML_DOT__peg_._898 | -
rxn01508_c: ATP:deoxyadenosine 5'-phosphotransferase | ATP + Deoxyadenosine <-> ADP + H+ + dAMP | cytosol | 2.7.1.76 | (1606__SBML_DOT3SBML_DOT__peg_._1322 or 1606__SBML_DOT3SBML_DOT__peg_._360) and (1606__SBML_DOT3SBML_DOT__peg_._1322 or 1606__SBML_DOT3SBML_DOT__peg_._360) | -
rxn01127_c: ATP:dAMP phosphotransferase | ATP + H+ + dAMP <-> ADP + dADP | cytosol | 2.7.4.11, 2.7.4.3 | 1606__SBML_DOT3SBML_DOT__peg_._1186 or 1606__SBML_DOT3SBML_DOT__peg_._71 | -
rxn05231_c: 2'-Deoxyadenosine 5'-diphosphate:oxidized-thioredoxin 2'-oxidoreductase | ADP + trdrd -> H2O + dADP + trdox | cytosol | 1.17.4.1 | 1606__SBML_DOT3SBML_DOT__peg_._1032 and 1606__SBML_DOT3SBML_DOT__peg_._1033 and 1606__SBML_DOT3SBML_DOT__peg_._1034 | -
rxn00303_c: ATP:GTP 3'-diphosphotransferase | ATP + GTP <-> AMP + 2 H+ + Guanosine 5'-triphosphate,3'-diphosphate | cytosol | 2.7.6.5 | 1606__SBML_DOT3SBML_DOT__peg_._782 or 1606__SBML_DOT3SBML_DOT__peg_._349 | -
rxn02521_c: 2',3'-Cyclic AMP 3'-nucleotidohydrolase | H2O + 2',3'-Cyclic AMP -> H+ + 3'-AMP | cytosol | 3.1.4.16 | 1606__SBML_DOT3SBML_DOT__peg_._1099 | -
rxn03483_c: 2',3'-Cyclic GMP 3'-nucleotidohydrolase | H2O + 2',3'-Cyclic GMP -> H+ + Gp | cytosol | 3.1.4.16 | 1606__SBML_DOT3SBML_DOT__peg_._1099 | -
rxn00134_c: ATP:adenosine 5'-phosphotransferase | ATP + Adenosine <-> ADP + AMP + H+ | cytosol | 2.7.1.20, 2.7.1.74 | 1606__SBML_DOT3SBML_DOT__peg_._380 | -
rxn05233_c: 2'-Deoxyguanosine 5'-diphosphate:oxidized-thioredoxin 2'-oxidoreductase | GDP + trdrd -> H2O + dGDP + trdox | cytosol | 1.17.4.1 | 1606__SBML_DOT3SBML_DOT__peg_._1032 and 1606__SBML_DOT3SBML_DOT__peg_._1033 and 1606__SBML_DOT3SBML_DOT__peg_._1034 | -
rxn00114_c: ATP:carbamate phosphotransferase | ATP + CO2 + NH3 <-> ADP + 2 H+ + Carbamoylphosphate | cytosol | 2.7.2.2 | 1606__SBML_DOT3SBML_DOT__peg_._1490 | -
rxn04453_c: 5-Hydroxyisourate amidohydrolase | H2O + 5-Hydroxyisourate -> H+ + 5-Hydroxy-2-oxo-4-ureido-2,5-dihydro-1H-imidazole-5-carboxylate | cytosol | 3.5.2.17 | 1606__SBML_DOT3SBML_DOT__peg_._746 | -
rxn04457_c: rxn04457 | 5-Hydroxy-2-oxo-4-ureido-2,5-dihydro-1H-imidazole-5-carboxylate -> CO2 + (R)-Allantoin | cytosol | - | - | -
rxn01747_c: allantoate amidinohydrolase (decarboxylating) | H2O + 2 H+ + Allantoate -> CO2 + NH3 + Ureidoglycine | cytosol | 3.5.3.9 | 1606__SBML_DOT3SBML_DOT__peg_._546 | -
rxn03842_c: Ureidoglycine aminohydrolase | H2O + Ureidoglycine <-> NH3 + Ureidoglycolate | cytosol | 3.5.3.-, 3.5.3.26 | 1606__SBML_DOT3SBML_DOT__peg_._546 | -